Cardiolipin Biosynthesis CL(i-13:0/i-19:0/i-20:0/a-21:0) (SMP0059434, PW060373)

Organism: Homo sapiens
Category: Disease

Steps:
1. NADH + Dihydroxyacetone phosphate + Hydrogen Ion => NAD + Glycerol 3-phosphate; enzyme: Glycerol-3-phosphate dehydrogenase [NAD(+)], cytoplasmic (GPD1)
2. Isotridecanoyl-CoA + Glycerol 3-phosphate => Coenzyme A + LPA(i-13:0/0:0); enzyme: Glycerol-3-phosphate acyltransferase 1, mitochondrial (GPAM)
3. LPA(i-13:0/0:0) + Isononadecanoyl-CoA => Coenzyme A + PA(i-13:0/i-19:0); enzyme: 1-acyl-sn-glycerol-3-phosphate acyltransferase epsilon (AGPAT5)
4. Cytidine triphosphate + PA(i-13:0/i-19:0) => CDP-DG(i-13:0/i-19:0) + Pyrophosphate; enzyme: Phosphatidate cytidylyltransferase 2 (CDS2); EC 2.7.7.41
5. CDP-DG(i-13:0/i-19:0) + Glycerol 3-phosphate => PGP(i-13:0/i-19:0) + Cytidine monophosphate; enzyme: CDP-diacylglycerol--glycerol-3-phosphate 3-phosphatidyltransferase, mitochondrial (PGS1); EC 2.7.8.5
6. PGP(i-13:0/i-19:0) + Water => PG(i-13:0/i-19:0) + Phosphate; enzyme: Phosphatidylglycerophosphatase and protein-tyrosine phosphatase 1 (PTPMT1)
7. PG(i-13:0/i-19:0) + CDP-DG(i-20:0/a-21:0) => Cytidine monophosphate + CL(i-13:0/i-19:0/i-20:0/a-21:0); enzyme: Cardiolipin synthase (CRLS1)

Linked pathways:
Glycolysis via Dihydroxyacetone phosphate

Proteins:
Phosphatidate cytidylyltransferase 2 (CDS2, O95674); Cardiolipin synthase (CRLS1, Q9UJA2); CDP-diacylglycerol--glycerol-3-phosphate 3-phosphatidyltransferase, mitochondrial (PGS1, Q32NB8); Glycerol-3-phosphate acyltransferase 1, mitochondrial (GPAM, Q9HCL2); Glycerol-3-phosphate dehydrogenase [NAD(+)], cytoplasmic (GPD1, P21695); Phosphatidylglycerophosphatase and protein-tyrosine phosphatase 1 (PTPMT1, Q8WUK0); 1-acyl-sn-glycerol-3-phosphate acyltransferase epsilon (AGPAT5, Q9NUQ2)

Metabolites:
CDP-DG(i-13:0/i-19:0); CDP-DG(i-20:0/a-21:0); CL(i-13:0/i-19:0/i-20:0/a-21:0); Coenzyme A; Cytidine monophosphate; Cytidine triphosphate; Dihydroxyacetone phosphate; Glycerol 3-phosphate; Hydrogen Ion; Isononadecanoyl-CoA; Isotridecanoyl-CoA; LPA(i-13:0/0:0); NAD; NADH; PA(i-13:0/i-19:0); PG(i-13:0/i-19:0); PGP(i-13:0/i-19:0); Phosphate; Pyrophosphate; Water

Summary:
Cardiolipin (CL) is an important component of the inner mitochondrial membrane where it constitutes about 20% of the total lipid composition. It is essential for the optimal function of numerous enzymes that are involved in mitochondrial energy metabolism. (Wikipedia) Cardiolipin biosynthesis occurs mainly in the mitochondria, but there also exists an alternative synthesis route for CDP-diacylglycerol that takes place in the endoplasmic reticulum. This second route may supplement this pathway. All membrane-localized enzymes are coloured dark green in the image. First, dihydroxyacetone phosphate (or glycerone phosphate) from glycolysis is used by the cytosolic enzyme glycerol-3-phosphate dehydrogenase [NAD(+)] to synthesize sn-glycerol 3-phosphate. Second, the mitochondrial outer membrane enzyme glycerol-3-phosphate acyltransferase esterifies an acyl-group to the sn-1 position of sn-glycerol 3-phosphate to form 1-acyl-sn-glycerol 3-phosphate (lysophosphatidic acid or LPA). Third, the enzyme 1-acyl-sn-glycerol-3-phosphate acyltransferase converts LPA into phosphatidic acid (PA or 1,2-diacyl-sn-glycerol 3-phosphate) by esterifying an acyl-group to the sn-2 position of the glycerol backbone. PA is then transferred to the inner mitochondrial membrane to continue cardiolipin synthesis. Fourth, magnesium-dependent phosphatidate cytidylyltransferase catalyzes the conversion of PA into CDP-diacylglycerol. Fifth, CDP-diacylglycerol--glycerol-3-phosphate 3-phosphatidyltransferase synthesizes phosphatidylglycerophosphate (PGP). Sixth, phosphatidylglycerophosphatase and protein-tyrosine phosphatase dephosphorylates PGP to form phosphatidylglycerol (PG). Last, cardiolipin synthase catalyzes the synthesis of cardiolipin by transferring a phosphatidyl group from a second CDP-diacylglycerol to PG. It requires a divalent metal cation cofactor. Newly synthesized cardiolipins undergo remodeling, a process carried out by the enzyme tafazzin. A mutated tafazzin gene disrupts this post-synthetic remodeling and causes Barth syndrome (BTHS), an X-linked human disease (PMID: 16973164). BTHS patients seem to lack acyl specificity and consequently, many potential cardiolipin species can exist (PMID: 16226238).

References:
PMID 16678169, PMID 21173190, PMID 22409430, PMID 18238778, PMID 16460752, PMID 24549054, PMID 7772607, PMID 14702039, PMID 17974005